One subsystem of AGORA2 Salmonella enterica subsp enterica serovar Typhimurium str ST1660 06, a genome-scale metabolic model of Salmonella enterica subsp enterica serovar Typhimurium str ST1660 06, version 2.01: 4 reactions and 10 genes.

reaction | equation | compartment | EC | gene rule | PMID
Retinol Dehydrogenase (All-Trans) | NAD+ + All-trans-Retinol <=> H+ + NADH + All-trans-Retinal | cytosol | 1.1.1.1, 1.1.1.105 | AX02_RS12970 or WP_044815481.1 or WP_001058724.1 or AX02_RS11975 or AX02_RS03160 or WP_000864924.1 | -
Retinol Isomerase (11-Cis) | All-trans-Retinol <=> 11-cis-retinol | cytosol | 5.2.1.7 | WP_001216339.1 | -
Long-Chain-Alcohol O-Fatty-Acyltransferase | Palmitoyl-CoA (n-C16:0CoA) + 11-cis-retinol <=> 11-Cis-Retinyl-Palmitate + CoA | cytosol | 2.3.1.75, 2.3.1.76, 2.3.1.135 | WP_000582941.1 or WP_044815701.1 or AX02_RS16465 | -
Acyl-CoA:retinol O-acyltransferase | Acyl coenzyme A + All-trans-Retinol <=> Retinyl Ester + CoA + H+ | cytosol | - | AX02_RS16465 or WP_044815701.1 or WP_000582941.1 | -

Subsystem: Vitamin A metabolism